One subsystem of SRR9205533.asm1 (Gibbons-Lab/2021_microbiome_course_data), a genome-scale metabolic model of an organism or community that the file does not name: 3 reactions and 2 genes.
The model file names no subsystems; reactions are grouped by the subsystem or pathway that their identifiers have in BiGG, VMH, KEGG or MetaCyc, so a group may be only a fragment of its pathway.

reaction | equation | compartment | EC | gene rule | PMID
Branched-chain-amino-acid transaminase | (S)-3-Methyl-2-oxopentanoate + L-Glutamate <-> 2-Oxoglutarate + L-Isoleucine | cytosol | - | k141_54_381 | -
OIVD2E | (S)-3-Methyl-2-oxopentanoate + CoA + 4 H+ + NAD+ -> CO2 + 2-methylbutanoyl-CoA + NADH | cytosol | - | - | -
VOR2bE | 3-Methyl-2-oxobutanoate + CoA + Oxidized ferredoxin -> CO2 + Reduced ferredoxin + H+ + Isobutyryl-CoA | cytosol | - | k141_63_155 | -

Subsystem: Stickland Reaction